Metabolic pathways - Escherichia albertii (part 7 of 9)
KEGG pathway eal01100
Organism: Escherichia albertii (Prokaryotes > Bacteria > Enterobacteria > Escherichia)
Projected from a reference pathway through KEGG orthologs, so not all of it need apply to this organism.
Only part of this genome's gene assignments is listed here.

Further reactions
  Itaconate <=> Itaconyl-CoA. ATP + Itaconate + CoA <=> ADP + Orthophosphate + Itaconyl-CoA (R02404, EC 6.2.1.5). Catalysed by succinyl-CoA synthetase alpha subunit: sucD, EAKF1_ch1838c; succinyl-CoA synthetase beta subunit: sucC, EAKF1_ch1839c.
  Glycerone phosphate <=> Methylglyoxal. Glycerone phosphate <=> Methylglyoxal + Orthophosphate (R01016, EC 4.2.3.3). Catalysed by methylglyoxal synthase: mgsA (EAKF1_ch0503).
  D-Ribulose 5-phosphate <=> D-Ribulose. ATP + D-Ribulose <=> ADP + D-Ribulose 5-phosphate (R01526, EC 2.7.1.16). Catalysed by L-ribulokinase: araB (EAKF1_ch1358).
  GTP <=> GMP. GTP + H2O <=> GMP + Diphosphate (R00426, EC 3.6.1.9). Catalysed by nucleoside triphosphate diphosphatase: mazG.
  GTP <=> Guanosine 3'-diphosphate 5'-triphosphate. ATP + GTP <=> AMP + Guanosine 3'-diphosphate 5'-triphosphate (R00429, EC 2.7.6.5). Catalysed by GTP pyrophosphokinase: relA (EAKF1_ch3227); GTP diphosphokinase / guanosine-3',5'-bis(diphosphate) 3'-diphosphatase: spoT (EAKF1_ch2288c).
  Guanosine 3'-diphosphate 5'-triphosphate <=> Guanosine 3',5'-bis(diphosphate). Guanosine 3'-diphosphate 5'-triphosphate + H2O <=> Guanosine 3',5'-bis(diphosphate) + Orthophosphate (R03409, EC 3.6.1.11, 3.6.1.40). Catalysed by exopolyphosphatase / guanosine-5'-triphosphate,3'-diphosphate pyrophosphatase: gppA (EAKF1_ch2159), ppx (EAKF1_ch3516c).
  Guanosine 3',5'-bis(diphosphate) <=> GDP. Guanosine 3',5'-bis(diphosphate) + H2O <=> GDP + Diphosphate (R00336, EC 3.1.7.2). Catalysed by GTP diphosphokinase / guanosine-3',5'-bis(diphosphate) 3'-diphosphatase: spoT.
  GDP <=> GTP. GTP + Pyruvate <=> GDP + Phosphoenolpyruvate (R00430, EC 2.7.1.40). Catalysed by pyruvate kinase: pykA, pykF.
  GTP <=> 3',5'-Cyclic GMP. GTP <=> 3',5'-Cyclic GMP + Diphosphate (R00434, EC 4.6.1.1). Catalysed by adenylate cyclase, class 1: cyaA (EAKF1_ch2134c).
  GMP <=> Guanosine. ATP + Guanosine <=> ADP + GMP (R01228, EC 2.7.1.73). Catalysed by inosine kinase: gsk (EAKF1_ch0954c).
  Guanine <=> GMP. GMP + Diphosphate <=> Guanine + 5-Phospho-alpha-D-ribose 1-diphosphate (R01229, EC 2.4.2.22, 2.4.2.8). Catalysed by hypoxanthine phosphoribosyltransferase: hpt (EAKF1_ch1292c); xanthine phosphoribosyltransferase: gpt (EAKF1_ch1136c).
  Xanthine <=> Xanthosine 5'-phosphate. Xanthosine 5'-phosphate + Diphosphate <=> Xanthine + 5-Phospho-alpha-D-ribose 1-diphosphate (R02142, EC 2.4.2.22, 2.4.2.8). Catalysed by hypoxanthine phosphoribosyltransferase: hpt; xanthine phosphoribosyltransferase: gpt.
  Xanthosine 5'-phosphate <=> Xanthosine. Xanthosine 5'-phosphate + H2O <=> Xanthosine + Orthophosphate (R02719, EC 3.1.3.5). Catalysed by 5'-nucleotidase: nagD; 5'/3'-nucleotidase: surE; 5'-nucleotidase / UDP-sugar diphosphatase: EAKF1_ch0951c.
  Xanthosine <=> Xanthine. Xanthosine + Orthophosphate <=> Xanthine + alpha-D-Ribose 1-phosphate (R02297, EC 2.4.2.1). Catalysed by purine-nucleoside phosphorylase: EAKF1_ch3597; purine-nucleoside phosphorylase: deoD; purine/pyrimidine-nucleoside phosphorylase: EAKF1_ch1047c.
  dGTP <=> dGMP. dGTP + H2O <=> dGMP + Diphosphate (R01855, EC 3.6.1.-). Catalysed by XTP/dITP diphosphohydrolase: rdgB (EAKF1_ch3037c).
  dGTP <=> Deoxyguanosine. dGTP + H2O <=> Deoxyguanosine + Triphosphate (R01856, EC 3.1.5.1). Catalysed by dGTPase: dgt (EAKF1_ch1253c).
  Deoxyguanosine <=> dGMP. dGMP + H2O <=> Deoxyguanosine + Orthophosphate (R01968, EC 3.1.3.5, 3.1.3.89). Catalysed by 5'-nucleotidase: nagD; 5'/3'-nucleotidase: surE; 5'-nucleotidase: EAKF1_ch1465, EAKF1_ch1783; 5'-deoxynucleotidase: yfbR (EAKF1_ch3688c); 5'-nucleotidase / UDP-sugar diphosphatase: EAKF1_ch0951c.
  Deoxyguanosine <=> Guanine. Deoxyguanosine + Orthophosphate <=> Guanine + 2-Deoxy-D-ribose 1-phosphate (R01969, EC 2.4.2.1). Catalysed by purine-nucleoside phosphorylase: EAKF1_ch3597; purine-nucleoside phosphorylase: deoD.
  GTP <=> dGTP. GTP + Formate <=> dGTP + CO2 + H2O (R11633, EC 1.1.98.6). Catalysed by ribonucleoside-triphosphate reductase (formate): nrdD (EAKF1_ch1586).
  Dihydrofolate <=> Folate. Dihydrofolate + NAD+ <=> Folate + NADH + H+ (R02235, EC 1.5.1.3). Catalysed by dihydrofolate reductase: folA.
  Folate <=> Tetrahydrofolate. Tetrahydrofolate + 2 NAD+ <=> Folate + 2 NADH + 2 H+ (R00937, EC 1.5.1.3). Catalysed by dihydrofolate reductase: folA.
  Tetrahydrofolate <=> 10-Formyltetrahydrofolate. 10-Formyltetrahydrofolate + H2O <=> Formate + Tetrahydrofolate (R00944, EC 3.5.1.10). Catalysed by formyltetrahydrofolate deformylase: purU (EAKF1_ch0204).
  Folinic acid <=> 5,10-Methenyltetrahydrofolate. ATP + Folinic acid + H+ <=> ADP + Orthophosphate + 5,10-Methenyltetrahydrofolate (R02301, EC 6.3.3.2). Catalysed by 5-formyltetrahydrofolate cyclo-ligase: EAKF1_ch3083c.
  Tetrahydrofolate <=> 10-Formyltetrahydrofolate. L-Methionyl-tRNA + 10-Formyltetrahydrofolate <=> Tetrahydrofolate + N-Formylmethionyl-tRNA (R03940, EC 2.1.2.9). Catalysed by methionyl-tRNA formyltransferase: fmt (EAKF1_ch2664c).
  Tetrahydrofolate <=> 5,10-Methenyltetrahydrofolate. 5'-Phosphoribosylglycinamide + 5,10-Methenyltetrahydrofolate + H2O <=> 5'-Phosphoribosyl-N-formylglycinamide + Tetrahydrofolate (R04326, EC 2.1.2.2). Catalysed by phosphoribosylglycinamide formyltransferase 1: purN.
  Folate <=> Tetrahydrofolate. Tetrahydrofolate + 2 NADP+ <=> Folate + 2 NADPH + 2 H+ (R00940, EC 1.5.1.3). Catalysed by dihydrofolate reductase: folA.
  Dihydrofolate <=> Folate. Dihydrofolate + NADP+ <=> Folate + NADPH + H+ (R02236, EC 1.5.1.3). Catalysed by dihydrofolate reductase: folA.
  Thiosulfate <=> Sulfite. Thiosulfate + Cyanide ion <=> Sulfite + Thiocyanate (R01931, EC 2.8.1.1). Catalysed by thiosulfate/3-mercaptopyruvate sulfurtransferase: sseA; thiosulfate sulfurtransferase: glpE (EAKF1_ch2539); thiosulfate sulfurtransferase: pspE (EAKF1_ch0110c).
  P1,P4-Bis(5'-adenosyl)tetraphosphate <=> ADP. P1,P4-Bis(5'-adenosyl)tetraphosphate + H2O <=> 2 ADP (R00125, EC 3.6.1.41). Catalysed by bis(5'-nucleosyl)-tetraphosphatase (symmetrical): apaH (EAKF1_ch1370).
  AMP <=> Adenine. AMP + H2O <=> Adenine + D-Ribose 5-phosphate (R00182, EC 3.2.2.4). Catalysed by AMP nucleosidase: amn (EAKF1_ch4028c); pyrimidine/purine-5'-nucleotide nucleosidase: EAKF1_ch3219c.
  Adenosine <=> Adenine. Adenosine + Orthophosphate <=> Adenine + alpha-D-Ribose 1-phosphate (R01561, EC 2.4.2.1). Catalysed by purine-nucleoside phosphorylase: EAKF1_ch3597; purine-nucleoside phosphorylase: deoD; purine-nucleoside/S-methyl-5'-thioadenosine phosphorylase / adenosine deaminase: EAKF1_ch3401; purine/pyrimidine-nucleoside phosphorylase: EAKF1_ch1047c.
  AMP <=> Adenine. AMP + Diphosphate <=> Adenine + 5-Phospho-alpha-D-ribose 1-diphosphate (R00190, EC 2.4.2.7). Catalysed by adenine phosphoribosyltransferase: apt (EAKF1_ch0962c).
  ATP <=> AMP. ATP + H2O <=> AMP + Diphosphate (R00087, EC 3.6.1.9). Catalysed by nucleoside triphosphate diphosphatase: mazG.
  ATP <=> 3',5'-Cyclic AMP. ATP <=> 3',5'-Cyclic AMP + Diphosphate (R00089, EC 4.6.1.1). Catalysed by adenylate cyclase, class 1: cyaA.
  3',5'-Cyclic AMP <=> AMP. 3',5'-Cyclic AMP + H2O <=> AMP (R00191, EC 3.1.4.53). Catalysed by 3',5'-cyclic-AMP phosphodiesterase: icc (EAKF1_ch2897).
  dATP <=> dADP. dATP + Pyruvate <=> dADP + Phosphoenolpyruvate (R01138, EC 2.7.1.40). Catalysed by pyruvate kinase: pykA, pykF.
  dADP <=> dAMP. ATP + dAMP <=> ADP + dADP (R01547, EC 2.7.4.3). Catalysed by adenylate kinase: adk.
  dAMP <=> Deoxyadenosine. dAMP + H2O <=> Deoxyadenosine + Orthophosphate (R02088, EC 3.1.3.5, 3.1.3.89). Catalysed by 5'-nucleotidase: nagD; 5'/3'-nucleotidase: surE; 5'-nucleotidase: EAKF1_ch1465, EAKF1_ch1783; 5'-deoxynucleotidase: yfbR; 5'-nucleotidase / UDP-sugar diphosphatase: EAKF1_ch0951c.
  Deoxyadenosine <=> Deoxyinosine. Deoxyadenosine + H2O <=> Deoxyinosine + Ammonia (R02556, EC 3.5.4.4). Catalysed by adenosine deaminase: add.
  Deoxyadenosine <=> Adenine. Deoxyadenosine + Orthophosphate <=> Adenine + 2-Deoxy-D-ribose 1-phosphate (R02557, EC 2.4.2.1). Catalysed by purine-nucleoside phosphorylase: EAKF1_ch3597; purine-nucleoside phosphorylase: deoD.
  ATP <=> dATP. ATP + Formate <=> dATP + CO2 + H2O (R11634, EC 1.1.98.6). Catalysed by ribonucleoside-triphosphate reductase (formate): nrdD.
  Sulfite <=> Hydrogen sulfide. Sulfite + 3 NADH + 3 H+ <=> Hydrogen sulfide + 3 NAD+ + 3 H2O (R10146). Catalysed by anaerobic sulfite reductase subunit C: EAKF1_ch1114; anaerobic sulfite reductase subunit A: EAKF1_ch1110; anaerobic sulfite reductase subunit B: EAKF1_ch1111.
  Dimethyl sulfide <=> Dimethyl sulfoxide. Dimethyl sulfide + Menaquinone + H2O <=> Dimethyl sulfoxide + Menaquinol (R09501, EC 1.8.5.3). Catalysed by anaerobic dimethyl sulfoxide reductase subunit A: dmsA (EAKF1_ch0576c); anaerobic dimethyl sulfoxide reductase subunit B: dmsB_1 (EAKF1_ch0575c); anaerobic dimethyl sulfoxide reductase subunit C: dmsC1 (EAKF1_ch0574c).
  L-Methionine <=> L-Methionine S-oxide. L-Methionine + Thioredoxin disulfide + H2O <=> L-Methionine S-oxide + Thioredoxin (R02025, EC 1.8.4.14). Catalysed by L-methionine (R)-S-oxide reductase: EAKF1_ch4218.
  Cob(I)yrinate a,c diamide <=> Adenosyl cobyrinate a,c diamide. Cob(I)yrinate a,c diamide + ATP <=> Adenosyl cobyrinate a,c diamide + Triphosphate (R05220, EC 2.5.1.17). Catalysed by cob(I)alamin adenosyltransferase: btuR.
  1-(5'-Phosphoribosyl)-5-amino-4-imidazolecarboxamide <=> 5-Amino-4-imidazolecarboxyamide. 1-(5'-Phosphoribosyl)-5-amino-4-imidazolecarboxamide + Diphosphate <=> 5-Amino-4-imidazolecarboxyamide + 5-Phospho-alpha-D-ribose 1-diphosphate (R04378, EC 2.4.2.7). Catalysed by adenine phosphoribosyltransferase: apt.
  IMP <=> Inosine. ATP + Inosine <=> ADP + IMP (R01131, EC 2.7.1.73). Catalysed by inosine kinase: gsk.
  Hypoxanthine <=> Adenine. Adenine + H2O <=> Hypoxanthine + Ammonia (R01244, EC 3.5.4.2). Catalysed by adenine deaminase: ade (EAKF1_ch2264c).
  Hypoxanthine <=> Deoxyinosine. Deoxyinosine + Orthophosphate <=> Hypoxanthine + 2-Deoxy-D-ribose 1-phosphate (R02748, EC 2.4.2.1). Catalysed by purine-nucleoside phosphorylase: EAKF1_ch3597; purine-nucleoside phosphorylase: deoD.
  IMP <=> Hypoxanthine. IMP + Diphosphate <=> Hypoxanthine + 5-Phospho-alpha-D-ribose 1-diphosphate (R01132, EC 2.4.2.8). Catalysed by hypoxanthine phosphoribosyltransferase: hpt.
  IMP <=> GMP. IMP + Ammonia + NADP+ <=> GMP + NADPH + H+ (R01134, EC 1.7.1.7). Catalysed by GMP reductase: guaC (EAKF1_ch1318c).
  Dimethylallyl diphosphate <=> tRNA containing 6-isopentenyladenosine. Dimethylallyl diphosphate + tRNA adenine <=> Diphosphate + tRNA containing 6-isopentenyladenosine (R01122, EC 2.5.1.75). Catalysed by tRNA dimethylallyltransferase: miaA (EAKF1_ch1658c).
  3-Methyl-2-oxobutanoic acid <=> L-Valine. L-Valine + Pyruvate <=> 3-Methyl-2-oxobutanoic acid + L-Alanine (R01215, EC 2.6.1.66). Catalysed by valine--pyruvate aminotransferase: avtA (EAKF1_ch2374c); alanine-synthesizing transaminase: EAKF1_ch3689c.
  2-Oxobutanoate <=> Propanoyl-CoA. 2-Oxobutanoate + CoA <=> Propanoyl-CoA + Formate (R06987, EC 2.3.1.54). Catalysed by formate C-acetyltransferase: pflB2, pflB1.
  D-Fructose <=> D-Fructose 6-phosphate. ATP + D-Fructose <=> ADP + D-Fructose 6-phosphate (R00760, EC 2.7.1.4). Catalysed by fructokinase: mak (EAKF1_ch1044c).
  D-Fructose 1-phosphate <=> Glycerone phosphate. D-Fructose 1-phosphate <=> Glycerone phosphate + D-Glyceraldehyde (R02568, EC 4.1.2.13). Catalysed by fructose-bisphosphate aldolase, class II: fbaA; fructose-bisphosphate aldolase, class I: fbaB.
  D-Fructose 1-phosphate <=> D-Fructose 1,6-bisphosphate. ATP + D-Fructose 1-phosphate <=> ADP + D-Fructose 1,6-bisphosphate (R13203, EC 2.7.1.56). Catalysed by 1-phosphofructokinase: fruK (EAKF1_ch3825).
  D-Mannose <=> D-Mannose 6-phosphate. Protein N(pi)-phospho-L-histidine + D-Mannose <=> Protein histidine + D-Mannose 6-phosphate (R02630, EC 2.7.1.191). Catalysed by mannose PTS system EIIAB component: EAKF1_ch4234c; mannose PTS system EIIC component: manY (EAKF1_ch4233c).
  D-Fructose <=> D-Fructose 1-phosphate. Protein N(pi)-phospho-L-histidine + D-Fructose <=> Protein histidine + D-Fructose 1-phosphate (R03232, EC 2.7.1.202). Catalysed by fructose PTS system EIIBC or EIIC component: fruA (EAKF1_ch0811c), EAKF1_ch3826.
  alpha-D-Glucose <=> beta-D-Glucose (R01602, EC 5.1.3.3). Catalysed by aldose 1-epimerase: galM.
  beta-D-Glucose <=> beta-D-Glucose 6-phosphate. ATP + beta-D-Glucose <=> ADP + beta-D-Glucose 6-phosphate (R01600, EC 2.7.1.2). Catalysed by glucokinase: glk.
  alpha-D-Glucose 6-phosphate <=> alpha-D-Glucose. Protein N(pi)-phospho-L-histidine + D-Glucose <=> Protein histidine + alpha-D-Glucose 6-phosphate (R02738, EC 2.7.1.199). Catalysed by sugar PTS system EIIA component: crr (EAKF1_ch3585c); glucose PTS system EIICB or EIICBA component: ptsG (EAKF1_ch0329c); maltose/glucose PTS system EIICB component: malX (EAKF1_ch4431c).
  CTP <=> CMP. CTP + H2O <=> CMP + Diphosphate (R00515, EC 3.6.1.65, 3.6.1.9, 3.6.1.-). Catalysed by nucleoside triphosphate diphosphatase: mazG; nucleoside triphosphate pyrophosphatase: maf1 (EAKF1_ch2693); (d)CTP diphosphatase: nudG (EAKF1_ch4290c).
  CMP <=> Cytosine. CMP + H2O <=> Cytosine + D-Ribose 5-phosphate (R00510, EC 3.2.2.10). Catalysed by pyrimidine/purine-5'-nucleotide nucleosidase: EAKF1_ch3219c.
  CMP <=> Cytidine. CMP + H2O <=> Cytidine + Orthophosphate (R00511, EC 3.1.3.5, 3.1.3.-). Catalysed by 5'-nucleotidase: nagD; 5'/3'-nucleotidase: surE; pyrimidine 5'-nucleotidase: yjjG (EAKF1_ch1475c); 5'-nucleotidase / UDP-sugar diphosphatase: EAKF1_ch0951c.
  Cytidine <=> Uridine. Cytidine + H2O <=> Uridine + Ammonia (R01878, EC 3.5.4.5). Catalysed by cytidine deaminase: cdd (EAKF1_ch3849c).
  Uridine <=> Uracil. Uridine + H2O <=> Uracil + D-Ribose (R01080, EC 3.2.2.3, 3.2.2.8). Catalysed by pyrimidine-specific ribonucleoside hydrolase: rihA (EAKF1_ch0802).
  Uracil <=> Pseudouridine 5'-phosphate. Uracil + D-Ribose 5-phosphate <=> Pseudouridine 5'-phosphate + H2O (R01055, EC 4.2.1.70). Catalysed by pseudouridylate synthase: EAKF1_ch3829.
  Cytidine <=> Cytosine. Cytidine + H2O <=> Cytosine + D-Ribose (R02137, EC 3.2.2.8). Catalysed by pyrimidine-specific ribonucleoside hydrolase: rihA.
  Cytidine <=> Cytosine. Cytidine + Orthophosphate <=> Cytosine + alpha-D-Ribose 1-phosphate (R02296, EC 2.4.2.2). Catalysed by purine/pyrimidine-nucleoside phosphorylase: EAKF1_ch1047c.
  CMP <=> Cytidine. ATP + Cytidine <=> ADP + CMP (R00513, EC 2.7.1.48). Catalysed by uridine kinase: udk (EAKF1_ch3962).
  CMP <=> Cytidine. UTP + Cytidine <=> UDP + CMP (R00516). Catalysed by uridine kinase: udk.
  CMP <=> Cytidine. GTP + Cytidine <=> GDP + CMP (R00517, EC 2.7.1.48). Catalysed by uridine kinase: udk.
  CMP <=> Cytidine. dATP + Cytidine <=> dADP + CMP (R01548). Catalysed by uridine kinase: udk.
  CMP <=> Cytidine. dGTP + Cytidine <=> dGDP + CMP (R02091). Catalysed by uridine kinase: udk.
  CMP <=> Cytidine. dCTP + Cytidine <=> dCDP + CMP (R02371). Catalysed by uridine kinase: udk.
  CMP <=> Cytidine. dUTP + Cytidine <=> dUDP + CMP (R02372). Catalysed by uridine kinase: udk.
  CDP <=> CMP. ATP + CMP <=> ADP + CDP (R00512, EC 2.7.4.25). Catalysed by CMP/dCMP kinase: cmk (EAKF1_ch0547c).
  dCTP <=> dCMP. dCTP + H2O <=> dCMP + Diphosphate (R01668, EC 3.6.1.65). Catalysed by (d)CTP diphosphatase: nudG.
  dCTP <=> dUTP. dCTP + H2O <=> dUTP + Ammonia (R02325, EC 3.5.4.13). Catalysed by dCTP deaminase: dcd (EAKF1_ch3963).
  dUDP <=> dUMP. ATP + dUMP <=> ADP + dUDP (R02098, EC 2.7.4.9). Catalysed by dTMP kinase: tmk.
  dUTP <=> UTP. UTP + Formate <=> dUTP + CO2 + H2O (R11635, EC 1.1.98.6). Catalysed by ribonucleoside-triphosphate reductase (formate): nrdD.
  CTP <=> dCTP. CTP + Formate <=> dCTP + CO2 + H2O (R11636, EC 1.1.98.6). Catalysed by ribonucleoside-triphosphate reductase (formate): nrdD.
  L-Serine <=> D-Serine (R00589, EC 5.1.1.10). Catalysed by amino-acid racemase: EAKF1_ch3176.
  D-Serine <=> Pyruvate. D-Serine <=> Pyruvate + Ammonia (R00221, EC 4.3.1.18). Catalysed by D-serine dehydratase: dsdA (EAKF1_ch3623c).
  L-Serine <=> Dehydroalanine. L-Serine <=> Dehydroalanine + H2O (R00590, EC 4.3.1.17). Catalysed by L-serine dehydratase: tdcG, sdaB, sdaA.
  L-Serine <=> 5,10-Methylenetetrahydromethanopterin. L-Serine + 5,6,7,8-Tetrahydromethanopterin <=> 5,10-Methylenetetrahydromethanopterin + Glycine + H2O (R09099, EC 2.1.2.1). Catalysed by glycine hydroxymethyltransferase: glyA.
  D-Glycerate <=> 2-Hydroxy-3-oxopropanoate. D-Glycerate + NAD+ <=> 2-Hydroxy-3-oxopropanoate + NADH + H+ (R01745, EC 1.1.1.60). Catalysed by 2-hydroxy-3-oxopropionate reductase: EAKF1_ch1517, garR (EAKF1_ch2812).
  D-Glycerate <=> 2-Hydroxy-3-oxopropanoate. D-Glycerate + NADP+ <=> 2-Hydroxy-3-oxopropanoate + NADPH + H+ (R01747, EC 1.1.1.60). Catalysed by 2-hydroxy-3-oxopropionate reductase: EAKF1_ch1517, garR.
  Chitobiose <=> N-Acetyl-D-glucosamine. Chitobiose + H2O <=> 2 N-Acetyl-D-glucosamine (R00022, EC 3.2.1.52). Catalysed by beta-N-acetylhexosaminidase: nagZ (EAKF1_ch0324c).
  Uroporphyrinogen I <=> Coproporphyrinogen I. Uroporphyrinogen I <=> Coproporphyrinogen I + 4 CO2 (R04972, EC 4.1.1.37). Catalysed by uroporphyrinogen decarboxylase: hemE.
  Heme <=> Heme O. Heme + H2O + trans,trans-Farnesyl diphosphate <=> Heme O + Diphosphate (R07411, EC 2.5.1.141). Catalysed by heme o synthase: cyoE (EAKF1_ch1005).
  Hydroxyproline <=> L-1-Pyrroline-3-hydroxy-5-carboxylate. Hydroxyproline + NAD+ <=> L-1-Pyrroline-3-hydroxy-5-carboxylate + NADH + H+ (R03291, EC 1.5.1.2). Catalysed by pyrroline-5-carboxylate reductase: proC.
  Hydroxyproline <=> L-1-Pyrroline-3-hydroxy-5-carboxylate. Hydroxyproline + NADP+ <=> L-1-Pyrroline-3-hydroxy-5-carboxylate + NADPH + H+ (R03293, EC 1.5.1.2). Catalysed by pyrroline-5-carboxylate reductase: proC.
  alpha-D-Ribose 1-phosphate <=> D-Ribose 5-phosphate (R01057, EC 5.4.2.2, 5.4.2.7). Catalysed by phosphoglucomutase: pgm; phosphopentomutase: deoB (EAKF1_ch1442c), EAKF1_ch2590.
  UMP <=> UTP. UTP + H2O <=> UMP + Diphosphate (R00662, EC 3.6.1.9, 3.6.1.-). Catalysed by nucleoside triphosphate diphosphatase: mazG; nucleoside triphosphate pyrophosphatase: maf1.
  UMP <=> Uridine. UMP + H2O <=> Uridine + Orthophosphate (R00963, EC 3.1.3.5, 3.1.3.-). Catalysed by 5'-nucleotidase: nagD; 5'/3'-nucleotidase: surE; pyrimidine 5'-nucleotidase: yjjG; 5'-nucleotidase / UDP-sugar diphosphatase: EAKF1_ch0951c.
  UMP <=> Uracil. UMP + Diphosphate <=> Uracil + 5-Phospho-alpha-D-ribose 1-diphosphate (R00966, EC 2.4.2.9). Catalysed by uracil phosphoribosyltransferase: upp (EAKF1_ch3521).
  UMP <=> Uridine. UTP + Uridine <=> UDP + UMP (R00967). Catalysed by uridine kinase: udk.
  UMP <=> Uridine. GTP + Uridine <=> GDP + UMP (R00968, EC 2.7.1.48). Catalysed by uridine kinase: udk.
  UMP <=> Uridine. ITP + Uridine <=> IDP + UMP (R00970). Catalysed by uridine kinase: udk.
  UMP <=> Uridine. dGTP + Uridine <=> dGDP + UMP (R01880). Catalysed by uridine kinase: udk.
  UMP <=> Uridine. dTTP + Uridine <=> dTDP + UMP (R02097). Catalysed by uridine kinase: udk.
  UMP <=> Uridine. dCTP + Uridine <=> dCDP + UMP (R02327). Catalysed by uridine kinase: udk.
  UMP <=> Uridine. dUTP + Uridine <=> dUDP + UMP (R02332). Catalysed by uridine kinase: udk.
  UMP <=> Uracil. UMP + H2O <=> Uracil + D-Ribose 5-phosphate (R12955, EC 3.2.2.10). Catalysed by pyrimidine/purine-5'-nucleotide nucleosidase: EAKF1_ch3219c.
  Riboflavin <=> FMN. FMN + H2O <=> Riboflavin + Orthophosphate (R00548, EC 3.1.3.102, 3.1.3.2). Catalysed by 4-phytase / acid phosphatase: appA (EAKF1_ch0429c); acid phosphatase (class B): aphA (EAKF1_ch1833c); FMN hydrolase / 5-amino-6-(5-phospho-D-ribitylamino)uracil phosphatase: ybjI; FMN hydrolase / 5-amino-6-(5-phospho-D-ribitylamino)uracil phosphatase: EAKF1_ch2127c.
  Thiamin diphosphate <=> Thiamin monophosphate. Thiamin diphosphate + H2O <=> Thiamin monophosphate + Orthophosphate (R00615, EC 3.6.1.-). Catalysed by ribosome biogenesis GTPase / thiamine phosphate phosphatase: rsgA.
  Thiamin diphosphate <=> Thiamin triphosphate. Thiamin diphosphate + ADP <=> Thiamin triphosphate + AMP (R11319, EC 2.7.4.3). Catalysed by adenylate kinase: adk.
  Inositol 1-phosphate <=> myo-Inositol. Inositol 1-phosphate + H2O <=> myo-Inositol + Orthophosphate (R01185, EC 3.1.3.25). Catalysed by myo-inositol-1(or 4)-monophosphatase: suhB.
  Menaquinone <=> Menaquinol. Menaquinone + H+ + NADH <=> Menaquinol + NAD+ (R02964, EC 1.6.5.2). Catalysed by NAD(P)H dehydrogenase (quinone): wrbA (EAKF1_ch0405).
  2-Polyprenyl-6-methoxyphenol <=> 2-Polyprenyl-6-methoxy-1,4-benzoquinone. 2-Polyprenyl-6-methoxyphenol + Oxygen <=> 2-Polyprenyl-6-methoxy-1,4-benzoquinone + H2O (R08773, EC 1.14.13.-). Catalysed by 2-octaprenyl-6-methoxyphenol hydroxylase: ubiH.
  2-Polyprenyl-6-methoxy-1,4-benzoquinone <=> 2-Polyprenyl-3-methyl-6-methoxy-1,4-benzoquinone. 2-Polyprenyl-6-methoxy-1,4-benzoquinone + S-Adenosyl-L-methionine <=> 2-Polyprenyl-3-methyl-6-methoxy-1,4-benzoquinone + S-Adenosyl-L-homocysteine (R08774). Catalysed by demethylmenaquinone methyltransferase / 2-methoxy-6-polyprenyl-1,4-benzoquinol methylase: ubiE.
  2-Polyprenyl-3-methyl-6-methoxy-1,4-benzoquinone <=> 2-Polyprenyl-3-methyl-5-hydroxy-6-methoxy-1,4-benzoquinone. 2-Polyprenyl-3-methyl-6-methoxy-1,4-benzoquinone + Reduced acceptor + Oxygen <=> 2-Polyprenyl-3-methyl-5-hydroxy-6-methoxy-1,4-benzoquinone + Acceptor + H2O (R08775, EC 1.14.13.-). Catalysed by 3-demethoxyubiquinol 3-hydroxylase: ubiF.
  Links Ubiquinol and Ubiquinone. 2 Ubiquinol + Oxygen + 4 H+ <=> 2 Ubiquinone + 2 H2O + 4 H+ (R11325, EC 7.1.1.7). Catalysed by cytochrome bd ubiquinol oxidase subunit I: appC (EAKF1_ch0431c), cydA (EAKF1_ch0736c); cytochrome bd ubiquinol oxidase subunit II: appB (EAKF1_ch0430c), cydB1 (EAKF1_ch0735c).
  Links Ubiquinol and Ubiquinone. 2 Ubiquinol + Oxygen + 8 H+ <=> 2 Ubiquinone + 2 H2O + 8 H+ (R11335, EC 7.1.1.3). Catalysed by cytochrome o ubiquinol oxidase subunit II: cyoA (EAKF1_ch1001); cytochrome o ubiquinol oxidase subunit I: cyoB (EAKF1_ch1002).
  meso-2,6-Diaminoheptanedioate <=> UDP-N-acetylmuramoyl-L-alanyl-gamma-D-glutamyl-meso-2,6-diaminopimelate. ATP + UDP-N-acetylmuramoyl-L-alanyl-D-glutamate + meso-2,6-Diaminoheptanedioate <=> ADP + Orthophosphate + UDP-N-acetylmuramoyl-L-alanyl-gamma-D-glutamyl-meso-2,6-diaminopimelate (R02788, EC 6.3.2.13). Catalysed by UDP-N-acetylmuramoyl-L-alanyl-D-glutamate--2,6-diaminopimelate ligase: murE (EAKF1_ch1336c).
  UDP-N-acetylmuramoyl-L-alanyl-gamma-D-glutamyl-meso-2,6-diaminopimelate <=> UDP-N-acetylmuramoyl-L-alanyl-D-glutamyl-6-carboxy-L-lysyl-D-alanyl-D-alanine. ATP + UDP-N-acetylmuramoyl-L-alanyl-gamma-D-glutamyl-meso-2,6-diaminopimelate + D-Alanyl-D-alanine <=> ADP + Orthophosphate + UDP-N-acetylmuramoyl-L-alanyl-D-glutamyl-6-carboxy-L-lysyl-D-alanyl-D-alanine (R04617, EC 6.3.2.10). Catalysed by UDP-N-acetylmuramoyl-tripeptide--D-alanyl-D-alanine ligase: murF (EAKF1_ch1335c).
  UDP-N-acetylmuramoyl-L-alanyl-D-glutamyl-6-carboxy-L-lysyl-D-alanyl-D-alanine <=> Undecaprenyl-diphospho-N-acetylmuramoyl-L-alanyl-D-glutamyl-meso-2,6-diaminopimeloyl-D-alanyl-D-alanine. UDP-N-acetylmuramoyl-L-alanyl-D-glutamyl-6-carboxy-L-lysyl-D-alanyl-D-alanine + di-trans,poly-cis-Undecaprenyl phosphate <=> UMP + Undecaprenyl-diphospho-N-acetylmuramoyl-L-alanyl-D-glutamyl-meso-2,6-diaminopimeloyl-D-alanyl-D-alanine (R05630, EC 2.7.8.13). Catalysed by phospho-N-acetylmuramoyl-pentapeptide-transferase: mraY (EAKF1_ch1334c).
  Undecaprenyl-diphospho-N-acetylmuramoyl-L-alanyl-D-glutamyl-meso-2,6-diaminopimeloyl-D-alanyl-D-alanine <=> Undecaprenyl-diphospho-N-acetylmuramoyl-(N-acetylglucosamine)-L-alanyl-D-glutamyl-meso-2,6-diaminopimeloyl-D-alanyl-D-alanine. Undecaprenyl-diphospho-N-acetylmuramoyl-L-alanyl-D-glutamyl-meso-2,6-diaminopimeloyl-D-alanyl-D-alanine + UDP-N-acetyl-alpha-D-glucosamine <=> Undecaprenyl-diphospho-N-acetylmuramoyl-(N-acetylglucosamine)-L-alanyl-D-glutamyl-meso-2,6-diaminopimeloyl-D-alanyl-D-alanine + UDP (R05032, EC 2.4.1.227). Catalysed by UDP-N-acetylglucosamine--N-acetylmuramyl-(pentapeptide) pyrophosphoryl-undecaprenol N-acetylglucosamine transferase: murG (EAKF1_ch1331c).
  UDP-glucose <=> D-Glucose 1-phosphate. UDP-glucose + H2O <=> UMP + D-Glucose 1-phosphate (R00287, EC 3.6.1.9). Catalysed by nucleoside triphosphate diphosphatase: mazG.
  Sucrose <=> D-Glucose + D-Fructose. Sucrose + H2O <=> D-Fructose + D-Glucose (R00801, EC 3.2.1.20). Catalysed by alpha-glucosidase: malZ (EAKF1_ch1036c).
  alpha,alpha-Trehalose <=> D-Glucose. alpha,alpha-Trehalose + H2O <=> 2 D-Glucose (R00010, EC 3.2.1.28). Catalysed by alpha,alpha-trehalase: treF (EAKF1_ch0249), EAKF1_ch2431c.
  UDP-glucose <=> alpha,alpha'-Trehalose 6-phosphate. UDP-glucose + alpha-D-Glucose 6-phosphate <=> UDP + alpha,alpha'-Trehalose 6-phosphate (R02737, EC 2.4.1.15). Catalysed by trehalose 6-phosphate synthase: otsA (EAKF1_ch4148).
  alpha,alpha'-Trehalose 6-phosphate <=> D-Glucose. H2O + alpha,alpha'-Trehalose 6-phosphate <=> D-Glucose + D-Glucose 6-phosphate (R00837, EC 3.2.1.122, 3.2.1.93). Catalysed by trehalose-6-phosphate hydrolase: treC (EAKF1_ch1585); maltose-6'-phosphate glucosidase: glvA (EAKF1_ch2251).
  alpha,alpha'-Trehalose 6-phosphate <=> alpha,alpha-Trehalose. alpha,alpha'-Trehalose 6-phosphate + H2O <=> alpha,alpha-Trehalose + Orthophosphate (R02778, EC 3.1.3.12). Catalysed by trehalose 6-phosphate phosphatase: otsB (EAKF1_ch4147).
  Cellobiose <=> D-Glucose. Cellobiose + H2O <=> 2 D-Glucose (R00306, EC 3.2.1.21). Catalysed by beta-glucosidase: bglX.
  Cellodextrin <=> Cellobiose. Cellodextrin + (n-2) H2O <=> (n-2) D-Glucose + Cellobiose (R02887, EC 3.2.1.21). Catalysed by beta-glucosidase: bglX.
  beta-D-Glucoside <=> D-Glucose. beta-D-Glucoside + H2O <=> D-Glucose + ROH (R03527, EC 3.2.1.21). Catalysed by beta-glucosidase: bglX.
  5-Dehydro-4-deoxy-D-glucarate <=> 2-Hydroxy-3-oxopropanoate. 5-Dehydro-4-deoxy-D-glucarate <=> Pyruvate + 2-Hydroxy-3-oxopropanoate (R02754, EC 4.1.2.20). Catalysed by 2-dehydro-3-deoxyglucarate aldolase: garL.
  L-Gulonate <=> D-Fructuronate. L-Gulonate + NAD+ <=> D-Fructuronate + NADH + H+ (R10848, EC 1.1.1.380). Catalysed by L-gulonate 5-dehydrogenase: EAKF1_ch4474.
  3-Dehydro-L-gulonate <=> (4R,5S)-4,5,6-Trihydroxy-2,3-dioxohexanoate. 3-Dehydro-L-gulonate + NAD+ <=> (4R,5S)-4,5,6-Trihydroxy-2,3-dioxohexanoate + NADH + H+ (R02637, EC 1.1.1.130). Catalysed by 3-dehydro-L-gulonate 2-dehydrogenase: EAKF1_ch2371c.
  3-Dehydro-L-gulonate <=> (4R,5S)-4,5,6-Trihydroxy-2,3-dioxohexanoate. 3-Dehydro-L-gulonate + NADP+ <=> (4R,5S)-4,5,6-Trihydroxy-2,3-dioxohexanoate + NADPH + H+ (R02639, EC 1.1.1.130). Catalysed by 3-dehydro-L-gulonate 2-dehydrogenase: EAKF1_ch2371c.
  3-Dehydro-L-gulonate <=> 3-Dehydro-L-gulonate 6-phosphate. 3-Dehydro-L-gulonate + ATP <=> 3-Dehydro-L-gulonate 6-phosphate + ADP (R07127, EC 2.7.1.53). Catalysed by L-xylulokinase: lsrK (EAKF1_ch2365c).
  L-Xylulose <=> L-Xylulose 5-phosphate. ATP + L-Xylulose <=> ADP + L-Xylulose 5-phosphate (R01901, EC 2.7.1.53). Catalysed by L-xylulokinase: lsrK.
  L-Arabinose <=> L-Ribulose (R01761, EC 5.3.1.4). Catalysed by L-arabinose isomerase: araA (EAKF1_ch1359).
  O-Succinyl-L-homoserine <=> 2-Oxobutanoate. O-Succinyl-L-homoserine + H2O <=> 2-Oxobutanoate + Succinate + Ammonia (R00999, EC 2.5.1.48). Catalysed by cystathionine gamma-synthase: metB.
  O-Succinyl-L-homoserine <=> L-Homocysteine. O-Succinyl-L-homoserine + Hydrogen sulfide <=> L-Homocysteine + Succinate (R01288, EC 2.5.1.48). Catalysed by cystathionine gamma-synthase: metB.
  3-Hydroxyanthranilate <=> Cinnavalininate. 2 3-Hydroxyanthranilate + 4 Oxygen <=> Cinnavalininate + 2 Superoxide + 2 Hydrogen peroxide + 2 H+ (R02670, EC 1.11.1.21). Catalysed by catalase-peroxidase: katG.
  Nicotinate D-ribonucleotide <=> Nicotinate. Nicotinate D-ribonucleotide + Diphosphate + ADP + Orthophosphate <=> Nicotinate + 5-Phospho-alpha-D-ribose 1-diphosphate + ATP + H2O + H+ (R01724, EC 6.3.4.21). Catalysed by nicotinate phosphoribosyltransferase: pncB (EAKF1_ch0526).
  Nicotinate <=> Nicotinamide. Nicotinamide + H2O <=> Nicotinate + Ammonia (R01268, EC 3.5.1.19). Catalysed by nicotinamidase/pyrazinamidase: pncA (EAKF1_ch4277c).
  Nicotinate D-ribonucleotide <=> Deamino-NAD+. Deamino-NAD+ + H2O <=> AMP + Nicotinate D-ribonucleotide (R03004, EC 3.6.1.22, 3.6.1.9). Catalysed by NAD+ diphosphatase: nudC (EAKF1_ch1920c); nucleoside triphosphate diphosphatase: mazG.
